Pathway: O-Antigen repeat unit biosynthesis - Microbacterium sp. HA-8
KEGG pathway mici00542
Organism: Microbacterium sp. HA-8 (Prokaryotes > Bacteria > Actinomycetota > Microbacterium)
Projected from a reference pathway through KEGG orthologs, so not all of it need apply to this organism.
Class: Metabolism > Glycan biosynthesis and metabolism

Genes
  AB2L57_12825: MraY family glycosyltransferase [K02851; EC 2.7.8.33, 2.7.8.35]
